Serinicoccus-marinus (paromita98/RECONSTRUCTION-OF-GENOME-SCALE-METABOLIC-MODEL): reductive TCA cycle II
Organism: Serinicoccus marinus
21 reactions and 7 genes.

- NAD + L-Malate <=> H+ + NADH + Oxaloacetate in the cytosol. (S)-malate:NAD+ oxidoreductase (EC 1.1.1.37), encoded by NZ_CP043808_1_2308099_2309085.
- L-Malate <=> H2O + Fumarate in the cytosol. (S)-malate hydro-lyase (fumarate-forming) (EC 4.2.1.2), encoded by NZ_CP043808_1_2001042_2002412.
- Fumarate + Menaquinol 8 => Succinate + Menaquinone 8 in the cytosol. fumarate reductase (EC 1.3.5.1), encoded by NZ_CP043808_1_520399_521127.
- ATP + CoA + Succinate <=> Phosphate + ADP + Succinyl-CoA in the cytosol. Succinate:CoA ligase (ADP-forming) (EC 6.2.1.5), encoded by NZ_CP043808_1_2319720_2318845 and NZ_CP043808_1_2320942_2319800.
- H+ + CO2 + Succinyl-CoA + 2 Reducedferredoxin <=> 2-Oxoglutarate + CoA + 2 Oxidizedferredoxin in the cytosol. 2-oxoglutarate synthase (EC 1.2.7.3, 1.2.7.9), encoded by NZ_CP043808_1_2591169_2592269.
- H+ + CO2 + Acetyl-CoA + 2 Reducedferredoxin <=> Pyruvate + CoA + 2 Oxidizedferredoxin in the cytosol. pyruvate ferredoxin oxidoreductase (EC 1.2.7.1, 1.2.7.2), no gene assigned.
- 2 H+ + Pyruvate + CoA + FMN => CO2 + Acetyl-CoA + FMNH2 in the cytosol. PDH2 (EC 1.2.7.1, 1.2.7.2), no gene assigned.
- CoA + 2-Oxobutyrate + 2 Oxidizedferredoxin => H+ + CO2 + Propionyl-CoA + 2 Reducedferredoxin in the cytosol. 2-oxobutanoate:ferredoxin 2-oxidoreductase (CoA-propionylating) (EC 1.2.7.1, 1.2.7.2), no gene assigned.
- Succinate + Ubiquinone-8 => Fumarate + Ubiquinol-8 in the cytosol. fumarate reductase complex (i.e. FRD, involved in anaerobic respiration, repressed in aerobic respiration) (EC 1.3.5.1), no gene assigned.
- Fumarate + 2-Demethylmenaquinol 8 => Succinate + 2-Demethylmenaquinone 8 in the cytosol. fumarate reductase (EC 1.3.5.1), encoded by NZ_CP043808_1_520399_521127.
- Succinate + Ubiquinone-6 => Fumarate + Ubiquinol-6 in the cytosol. Succinic dehydrogenase (EC 1.3.5.1), no gene assigned.
- Fumarate [cytosol] + mql7 [extracellular space] <=> Succinate [cytosol] + Menaquinone 7 [extracellular space]. succinate dehydrogenase (menaquinol 7:0 proton) (EC 1.3.5.1), encoded by NZ_CP043808_1_520399_521127.
- Fumarate [cytosol] + methymenaquinol 7 [extracellular space] => Succinate [cytosol] + methylmenaquinone 7 [extracellular space]. succinate dehydrogenase (methylmenaquinol 7: 0proton) (EC 1.3.5.1), encoded by NZ_CP043808_1_520399_521127.
- Citrate <=> Isocitrate in the cytosol. citrate hydroxymutase (EC 4.2.1.3, 4.2.1.4), encoded by NZ_CP043808_1_1453681_1456494.
- Isocitrate <=> H2O + cis-Aconitate in the cytosol. isocitrate hydro-lyase (cis-aconitate-forming) (EC 4.2.1.3, 4.2.1.4), encoded by NZ_CP043808_1_1453681_1456494.
- Citrate <=> H2O + cis-Aconitate in the cytosol. citrate hydro-lyase (cis-aconitate-forming) (EC 4.2.1.3, 4.2.1.4), encoded by NZ_CP043808_1_1453681_1456494.
- D-threo-Isocitric acid <=> H2O + cis-Aconitate in the cytosol. isocitrate hydro-lyase (cis-aconitate-forming) (EC 4.2.1.3, 4.2.1.4), encoded by NZ_CP043808_1_1453681_1456494.
- D-erythro-Isocitric acid <=> H2O + cis-Aconitate in the cytosol. isocitrate hydro-lyase (cis-aconitate-forming) (EC 4.2.1.3, 4.2.1.4), encoded by NZ_CP043808_1_1453681_1456494.
- H+ + ATP + CoA + Itaconate <=> Phosphate + ADP + Itaconyl-CoA in the cytosol. Itaconate:CoA ligase (ADP-forming) (EC 6.2.1.5), encoded by NZ_CP043808_1_2319720_2318845 and NZ_CP043808_1_2320942_2319800.
- Citrate <=> D-threo-Isocitric acid in the cytosol. citrate hydroxymutase (EC 4.2.1.3, 4.2.1.4), encoded by NZ_CP043808_1_1453681_1456494.
- Citrate <=> D-erythro-Isocitric acid in the cytosol. citrate hydroxymutase (EC 4.2.1.3, 4.2.1.4), encoded by NZ_CP043808_1_1453681_1456494.

Genes: NZ_CP043808_1_2308099_2309085, NZ_CP043808_1_2319720_2318845, NZ_CP043808_1_2320942_2319800, NZ_CP043808_1_2001042_2002412, NZ_CP043808_1_1453681_1456494, NZ_CP043808_1_520399_521127, NZ_CP043808_1_2591169_2592269